2702.110 (emmamglass/Gardnerella_Pangenome): Fatty acid elongation
Organism: Gardnerella vaginalis
3 reactions and 2 genes.
The model file names no subsystems; reactions are grouped by the subsystem or pathway that their identifiers have in BiGG, VMH, KEGG or MetaCyc, so a group may be only a fragment of its pathway.
Gene identifiers with a prefix, such as sper:EW093_07135, appear to be sequence matches in KEGG and can belong to other species.

reaction | equation | compartment | EC | gene rule | PMID
rxn16288_c: long-chain fatty-acyl-CoA hydrolase | Long-chain acyl-CoA + H2O <=> Higher fatty acid + CoA + 2 H+ | cytosol | 3.1.2.2 | sper:EW093_07135 | -
rxn20503_c: Palmitoyl-Coa Deacylase | Palmitoyl-CoA + H2O => Palmitate + CoA + H+ | cytosol | 3.1.2.2, 3.1.2.22 | sper:EW093_07135 | -
rxn19980_c: Acetyl-Coa C-Acyltransferase, Putative / 3-Ketoacyl-Coa Thiolase, Putative | Butyryl-CoA + Acetyl-CoA <=> 3-Oxohexanoyl-CoA + CoA | cytosol | 2.3.1.16, 2.3.1.9 | gvg:HMPREF0421_21107 | -

Genes: sper:EW093_07135, gvg:HMPREF0421_21107